Microbial metabolism in diverse environments - Candidatus Fluviicola riflensis
KEGG pathway flu01120
Organism: Candidatus Fluviicola riflensis (Prokaryotes > Bacteria > Bacteroidota > Fluviicola)
Genes are placed on KEGG's reference pathway by orthology. The organism may not use every step.
Class: Pathway map

[Pentose phosphate pathway, non-oxidative phase, fructose-6P => ribose-5P (module M00007, complete in this genome)]
(1) D-Fructose 6-phosphate + D-Glyceraldehyde 3-phosphate <=> D-Erythrose 4-phosphate + D-Xylulose 5-phosphate (R01067, EC 2.2.1.1). Catalysed by transketolase: CHH17_09505, CHH17_09515.
(2) D-Erythrose 4-phosphate + D-Fructose 6-phosphate <=> Sedoheptulose 7-phosphate + D-Glyceraldehyde 3-phosphate. Sedoheptulose 7-phosphate + D-Glyceraldehyde 3-phosphate <=> D-Erythrose 4-phosphate + D-Fructose 6-phosphate (R08575, EC 2.2.1.2). Catalysed by transaldolase: fsa (CHH17_09000).
(3) Sedoheptulose 7-phosphate + D-Glyceraldehyde 3-phosphate <=> D-Ribose 5-phosphate + D-Xylulose 5-phosphate (R01641, EC 2.2.1.1). Catalysed by transketolase: CHH17_09505, CHH17_09515.
(4) D-Xylulose 5-phosphate <=> D-Ribulose 5-phosphate. D-Ribulose 5-phosphate <=> D-Xylulose 5-phosphate (R01529, EC 5.1.3.1). Catalysed by ribulose-phosphate 3-epimerase: CHH17_07620, CHH17_08485.
(5) D-Ribulose 5-phosphate <=> D-Ribose 5-phosphate. D-Ribose 5-phosphate <=> D-Ribulose 5-phosphate (R01056, EC 5.3.1.6). Catalysed by ribose 5-phosphate isomerase B: rpiB (CHH17_18660).

[Reductive pentose phosphate cycle (Calvin cycle) (module M00165, partly present)]
(1) CO2 + D-Ribulose 1,5-bisphosphate <=> 3-Phospho-D-glycerate. Reaction R00024. No gene is listed for this step.
(2) 3-Phospho-D-glycerate <=> 3-Phospho-D-glyceroyl phosphate. ATP + 3-Phospho-D-glycerate <=> ADP + 3-Phospho-D-glyceroyl phosphate (R01512, EC 2.7.2.3). Catalysed by phosphoglycerate kinase: pgk (CHH17_18245).
(3) 3-Phospho-D-glyceroyl phosphate <=> D-Glyceraldehyde 3-phosphate. D-Glyceraldehyde 3-phosphate + Orthophosphate + NAD+ <=> 3-Phospho-D-glyceroyl phosphate + NADH + H+ (R01061, EC 1.2.1.12). Catalysed by glyceraldehyde 3-phosphate dehydrogenase (phosphorylating): CHH17_08615, gap (CHH17_09480).
(4) D-Glyceraldehyde 3-phosphate <=> Glycerone phosphate (R01015, EC 5.3.1.1). Catalysed by triosephosphate isomerase (TIM): CHH17_06530.
(5) D-Glyceraldehyde 3-phosphate + Glycerone phosphate <=> D-Fructose 1,6-bisphosphate. D-Fructose 1,6-bisphosphate <=> Glycerone phosphate + D-Glyceraldehyde 3-phosphate (R01068, EC 4.1.2.13). Catalysed by fructose-bisphosphate aldolase, class II: CHH17_05740.
(6) D-Fructose 1,6-bisphosphate <=> D-Fructose 6-phosphate. D-Fructose 1,6-bisphosphate + H2O <=> D-Fructose 6-phosphate + Orthophosphate (R00762, EC 3.1.3.11). Catalysed by fructose-1,6-bisphosphatase I: CHH17_19035.
(7) D-Fructose 6-phosphate + D-Glyceraldehyde 3-phosphate <=> D-Erythrose 4-phosphate + D-Xylulose 5-phosphate. Reaction R01067 (CHH17_09505, CHH17_09515), as in step 1 of module M00007.
(8) D-Erythrose 4-phosphate + Glycerone phosphate <=> Sedoheptulose 1,7-bisphosphate. Sedoheptulose 1,7-bisphosphate <=> Glycerone phosphate + D-Erythrose 4-phosphate (R01829, EC 4.1.2.13). Catalysed by fructose-bisphosphate aldolase, class II: CHH17_05740.
(9) From the product of step 7: D-Erythrose 4-phosphate + D-Fructose 6-phosphate <=> Sedoheptulose 7-phosphate + D-Glyceraldehyde 3-phosphate. Reaction R08575 (fsa), as in step 2 of module M00007.
(10) From the product of step 8: Sedoheptulose 1,7-bisphosphate <=> Sedoheptulose 7-phosphate. Reaction R01845. No gene is listed for this step.
(11) Sedoheptulose 7-phosphate + D-Glyceraldehyde 3-phosphate <=> D-Ribose 5-phosphate + D-Xylulose 5-phosphate. Reaction R01641 (CHH17_09505, CHH17_09515), as in step 3 of module M00007.
(12) D-Ribose 5-phosphate <=> D-Ribulose 5-phosphate. Reaction R01056 (rpiB), as in step 5 of module M00007.
(13) From the product of step 11: D-Xylulose 5-phosphate <=> D-Ribulose 5-phosphate. Reaction R01529 (CHH17_07620, CHH17_08485), as in step 4 of module M00007.
(14) D-Ribulose 5-phosphate <=> D-Ribulose 1,5-bisphosphate. Reaction R01523. No gene is listed for this step.

[Pentose phosphate pathway (Pentose phosphate cycle) (module M00004, partly present)]
(1) beta-D-Glucose 6-phosphate <=> D-Glucono-1,5-lactone 6-phosphate. Reaction R02736 or R10907. No gene is listed for this step.
(2) D-Glucono-1,5-lactone 6-phosphate <=> 6-Phospho-D-gluconate. Reaction R02035. No gene is listed for this step.
(3) 6-Phospho-D-gluconate <=> D-Ribulose 5-phosphate. Reaction R01528 or R10221. No gene is listed for this step.
(4) D-Ribulose 5-phosphate <=> D-Xylulose 5-phosphate. Reaction R01529 (CHH17_07620, CHH17_08485), as in step 4 of module M00007.
(5) From the product of step 3: D-Ribulose 5-phosphate <=> D-Ribose 5-phosphate. Reaction R01056 (rpiB), as in step 5 of module M00007.
(6) D-Ribose 5-phosphate + D-Xylulose 5-phosphate <=> Sedoheptulose 7-phosphate + D-Glyceraldehyde 3-phosphate. Reaction R01641 (CHH17_09505, CHH17_09515), as in step 3 of module M00007.
(7) Sedoheptulose 7-phosphate + D-Glyceraldehyde 3-phosphate <=> D-Erythrose 4-phosphate + D-Fructose 6-phosphate. Reaction R08575 (fsa), as in step 2 of module M00007.
(8) D-Erythrose 4-phosphate + D-Xylulose 5-phosphate <=> D-Fructose 6-phosphate + D-Glyceraldehyde 3-phosphate. Reaction R01067 (CHH17_09505, CHH17_09515), as in step 1 of module M00007.
(9) D-Fructose 6-phosphate <=> alpha-D-Glucose 6-phosphate. alpha-D-Glucose 6-phosphate <=> D-Fructose 6-phosphate (R13199, EC 5.3.1.9). Catalysed by glucose/mannose-6-phosphate isomerase: CHH17_18765.
(10) alpha-D-Glucose 6-phosphate <=> beta-D-Glucose 6-phosphate (R02739, EC 5.3.1.9). Catalysed by glucose/mannose-6-phosphate isomerase: CHH17_18765.

[Phenylacetate degradation, phenylaxetate => acetyl-CoA/succinyl-CoA (module M00878, partly present)]
(1) Phenylacetic acid <=> Phenylacetyl-CoA. Reaction R02539. No gene is listed for this step.
(2) Phenylacetyl-CoA <=> 2-(1,2-Epoxy-1,2-dihydrophenyl)acetyl-CoA. Phenylacetyl-CoA + Oxygen + NADPH + H+ <=> 2-(1,2-Epoxy-1,2-dihydrophenyl)acetyl-CoA + H2O + NADP+ (R09838, EC 1.14.13.149). Catalysed by ring-1,2-phenylacetyl-CoA epoxidase subunit PaaA: CHH17_03445, CHH17_12805; ring-1,2-phenylacetyl-CoA epoxidase subunit PaaB: CHH17_03440, CHH17_12810; ring-1,2-phenylacetyl-CoA epoxidase subunit PaaC: paaI (CHH17_03435), paaI (CHH17_12815); ring-1,2-phenylacetyl-CoA epoxidase subunit PaaD: paaJ (CHH17_03430), paaJ (CHH17_12820); ring-1,2-phenylacetyl-CoA epoxidase subunit PaaE: CHH17_03365, CHH17_03370.
(3) 2-(1,2-Epoxy-1,2-dihydrophenyl)acetyl-CoA <=> 2-Oxepin-2(3H)-ylideneacetyl-CoA (R09837, EC 5.3.3.18). Catalysed by 2-(1,2-epoxy-1,2-dihydrophenyl)acetyl-CoA isomerase: CHH17_03275.
(4) 2-Oxepin-2(3H)-ylideneacetyl-CoA <=> 3-Oxo-5,6-dehydrosuberyl-CoA semialdehyde. 2-Oxepin-2(3H)-ylideneacetyl-CoA + H2O <=> 3-Oxo-5,6-dehydrosuberyl-CoA semialdehyde (R09836, EC 3.3.2.12). Catalysed by oxepin-CoA hydrolase / 3-oxo-5,6-dehydrosuberyl-CoA semialdehyde dehydrogenase: CHH17_16065.
(5) 3-Oxo-5,6-dehydrosuberyl-CoA semialdehyde <=> 3-Oxo-5,6-dehydrosuberyl-CoA. 3-Oxo-5,6-dehydrosuberyl-CoA semialdehyde + NADP+ + H2O <=> 3-Oxo-5,6-dehydrosuberyl-CoA + NADPH + H+ (R09820, EC 1.2.1.91). Catalysed by oxepin-CoA hydrolase / 3-oxo-5,6-dehydrosuberyl-CoA semialdehyde dehydrogenase: CHH17_16065.
(6) 3-Oxo-5,6-dehydrosuberyl-CoA <=> 5-Carboxy-2-pentenoyl-CoA. 3-Oxo-5,6-dehydrosuberyl-CoA + CoA <=> 5-Carboxy-2-pentenoyl-CoA + Acetyl-CoA (R09839, EC 2.3.1.223). Catalysed by 2-(1,2-epoxy-1,2-dihydrophenyl)acetyl-CoA isomerase: CHH17_03275.
(7) 5-Carboxy-2-pentenoyl-CoA <=> (3S)-3-Hydroxyadipyl-CoA. Reaction R06942. No gene is listed for this step.
(8) (3S)-3-Hydroxyadipyl-CoA <=> 3-Oxoadipyl-CoA. (3S)-3-Hydroxyadipyl-CoA + NAD+ <=> 3-Oxoadipyl-CoA + NADH + H+ (R06941, EC 1.1.1.157). Catalysed by 3-hydroxybutyryl-CoA dehydrogenase: CHH17_03280, CHH17_05515.
(9) 3-Oxoadipyl-CoA <=> Succinyl-CoA. Succinyl-CoA + Acetyl-CoA <=> CoA + 3-Oxoadipyl-CoA (R00829, EC 2.3.1.16, 2.3.1.174). Catalysed by acetyl-CoA acyltransferase: CHH17_03080; 3-oxoadipyl-CoA thiolase: pcaF (CHH17_05230).

[Coenzyme M biosynthesis (module M00358, partly present)]
(1) Phosphoenolpyruvate <=> (2R)-O-Phospho-3-sulfolactate. (2R)-O-Phospho-3-sulfolactate <=> Sulfite + Phosphoenolpyruvate (R07476, EC 4.4.1.19). Catalysed by phosphosulfolactate synthase: CHH17_09260.
(2) (2R)-O-Phospho-3-sulfolactate <=> (2R)-3-Sulfolactate. (2R)-O-Phospho-3-sulfolactate + H2O <=> (2R)-3-Sulfolactate + Orthophosphate (R05789, EC 3.1.3.71). Catalysed by 2-phosphosulfolactate phosphatase: CHH17_04495.
(3) (2R)-3-Sulfolactate <=> 3-Sulfopyruvate. (2R)-3-Sulfolactate + NAD+ <=> 3-Sulfopyruvate + NADH + H+ (R07136, EC 1.1.1.37). Catalysed by malate dehydrogenase: mdh (CHH17_06380).
(4) 3-Sulfopyruvate <=> Sulfoacetaldehyde. Reaction R05774. No gene is listed for this step.
(5) Sulfoacetaldehyde <=> Coenzyme M. Reaction R09153. No gene is listed for this step.

[Assimilatory sulfate reduction, sulfate => H2S (module M00176, partly present)]
(1) Sulfate <=> Adenylyl sulfate. ATP + Sulfate <=> Diphosphate + Adenylyl sulfate (R00529, EC 2.7.7.4). Catalysed by sulfate adenylyltransferase subunit 1: CHH17_07075; sulfate adenylyltransferase subunit 2: CHH17_07070.
(2) Adenylyl sulfate <=> 3'-Phosphoadenylyl sulfate. Reaction R00509. No gene is listed for this step.
(3) 3'-Phosphoadenylyl sulfate <=> Sulfite. Thioredoxin + 3'-Phosphoadenylyl sulfate <=> Thioredoxin disulfide + Sulfite + Adenosine 3',5'-bisphosphate (R02021, EC 1.8.4.8). Catalysed by phosphoadenosine phosphosulfate reductase: CHH17_07065.
(4) Sulfite <=> Hydrogen sulfide. Hydrogen sulfide + 6 Oxidized ferredoxin + 3 H2O <=> Sulfite + 6 Reduced ferredoxin + 6 H+ (R00859, EC 1.8.7.1). Catalysed by sulfite reductase (ferredoxin): CHH17_07050.

[Further reactions]
- Acetyl-CoA <=> Malonyl-CoA. ATP + Acetyl-CoA + HCO3- <=> ADP + Orthophosphate + Malonyl-CoA (R00742, EC 6.4.1.2). Catalysed by acetyl-CoA carboxylase, biotin carboxylase subunit: accC (CHH17_16800); acetyl-CoA carboxylase carboxyl transferase subunit alpha: CHH17_13195; acetyl-CoA carboxylase carboxyl transferase subunit beta: CHH17_05735; acetyl-CoA carboxylase biotin carboxyl carrier protein: accB (CHH17_16795).
- Propanoyl-CoA <=> (S)-Methylmalonyl-CoA. ATP + Propanoyl-CoA + HCO3- <=> ADP + Orthophosphate + (S)-Methylmalonyl-CoA (R01859, EC 6.4.1.3). Catalysed by propionyl-CoA carboxylase beta subunit: CHH17_17300.
- (S)-Methylmalonyl-CoA <=> (R)-Methylmalonyl-CoA. (R)-Methylmalonyl-CoA <=> (S)-Methylmalonyl-CoA (R02765, EC 5.1.99.1). Catalysed by methylmalonyl-CoA/ethylmalonyl-CoA epimerase: mce (CHH17_17590).
- (R)-Methylmalonyl-CoA <=> Succinyl-CoA (R00833, EC 5.4.99.2). Catalysed by methylmalonyl-CoA mutase: CHH17_16395, CHH17_16400.
- Succinate <=> Fumarate. Quinone + Succinate <=> Hydroquinone + Fumarate (R02164, EC 1.3.5.1). Catalysed by succinate dehydrogenase flavoprotein subunit: sdhA (CHH17_18415); succinate dehydrogenase iron-sulfur subunit: CHH17_18410; succinate dehydrogenase cytochrome b subunit: CHH17_18420.
- Fumarate <=> (S)-Malate. (S)-Malate <=> Fumarate + H2O (R01082, EC 4.2.1.2). Catalysed by fumarate hydratase, class I: CHH17_17805.
- (S)-3-Hydroxybutanoyl-CoA <=> Acetoacetyl-CoA. (S)-3-Hydroxybutanoyl-CoA + NAD+ <=> Acetoacetyl-CoA + NADH + H+ (R01975, EC 1.1.1.35). Catalysed by 3-hydroxyacyl-CoA dehydrogenase: CHH17_03085.
- Acetoacetyl-CoA <=> Acetyl-CoA. 2 Acetyl-CoA <=> CoA + Acetoacetyl-CoA (R00238, EC 2.3.1.16, 2.3.1.9). Catalysed by acetyl-CoA C-acetyltransferase: CHH17_07525; acetyl-CoA acyltransferase: CHH17_03080.
- 2-Hydroxymuconate semialdehyde <=> 2-Hydroxymuconate. 2-Hydroxymuconate semialdehyde + NAD+ + H2O <=> 2-Hydroxymuconate + NADH + H+ (R02762, EC 1.2.1.85). Catalysed by aminomuconate-semialdehyde/2-hydroxymuconate-6-semialdehyde dehydrogenase: CHH17_18090.
- 2-Hydroxy-5-methyl-cis,cis-muconic semialdehyde <=> 2-Hydroxy-5-methyl-cis,cis-muconate. 2-Hydroxy-5-methyl-cis,cis-muconic semialdehyde + NAD+ + H2O <=> 2-Hydroxy-5-methyl-cis,cis-muconate + NADH + H+ (R05353, EC 1.2.1.85). Catalysed by aminomuconate-semialdehyde/2-hydroxymuconate-6-semialdehyde dehydrogenase: CHH17_18090.
- Oxaloacetate <=> (S)-Malate. (S)-Malate + NAD+ <=> Oxaloacetate + NADH + H+ (R00342, EC 1.1.1.37). Catalysed by malate dehydrogenase: mdh.
- Succinate <=> Succinyl-CoA. ATP + Succinate + CoA <=> ADP + Orthophosphate + Succinyl-CoA (R00405, EC 6.2.1.5). Catalysed by succinyl-CoA synthetase alpha subunit: CHH17_07275; succinyl-CoA synthetase beta subunit: CHH17_13020.
- 2-Oxoglutarate <=> Isocitrate. Isocitrate + NADP+ <=> 2-Oxoglutarate + CO2 + NADPH + H+ (R00267, EC 1.1.1.42). Catalysed by isocitrate dehydrogenase: CHH17_14040.
- Isocitrate <=> cis-Aconitate. Isocitrate <=> cis-Aconitate + H2O (R01900, EC 4.2.1.3). Catalysed by aconitate hydratase: CHH17_15500.
- cis-Aconitate <=> Citrate. Citrate <=> cis-Aconitate + H2O (R01325, EC 4.2.1.3). Catalysed by aconitate hydratase: CHH17_15500.
- (2S)-Ethylmalonyl-CoA <=> (2R)-Ethylmalonyl-CoA (R09979, EC 5.1.99.1). Catalysed by methylmalonyl-CoA/ethylmalonyl-CoA epimerase: mce.
- Oxaloacetate + Acetyl-CoA <=> Citrate. Citrate + CoA <=> Acetyl-CoA + H2O + Oxaloacetate (R00351, EC 2.3.3.1). Catalysed by citrate synthase: CHH17_04985.
- Isocitrate <=> Oxalosuccinate. Isocitrate + NADP+ <=> Oxalosuccinate + NADPH + H+ (R01899, EC 1.1.1.42). Catalysed by isocitrate dehydrogenase: CHH17_14040.
- Oxalosuccinate <=> 2-Oxoglutarate. Oxalosuccinate <=> 2-Oxoglutarate + CO2 (R00268, EC 1.1.1.42). Catalysed by isocitrate dehydrogenase: CHH17_14040.
- 2-Oxoglutarate <=> L-Glutamate. L-Glutamate + NADP+ + H2O <=> 2-Oxoglutarate + Ammonia + NADPH + H+ (R00248, EC 1.4.1.4). Catalysed by glutamate dehydrogenase (NADP+): CHH17_11740.
- (S)-2-Hydroxyglutarate <=> 2-Oxoglutarate. (S)-2-Hydroxyglutarate + Quinone <=> 2-Oxoglutarate + Hydroquinone (R12217, EC 1.1.5.13). Catalysed by (S)-2-hydroxyglutarate dehydrogenase: CHH17_10075.
- Glutaryl-CoA <=> Crotonoyl-CoA. Glutaryl-CoA + Electron-transferring flavoprotein <=> Crotonoyl-CoA + Reduced electron-transferring flavoprotein + CO2 (R02488, EC 1.3.8.6). Catalysed by glutaryl-CoA dehydrogenase: CHH17_18185.
- L-2-Aminoadipate 6-semialdehyde <=> L-2-Aminoadipate (R13037). Catalysed by L-aminoadipate-semialdehyde dehydrogenase: CHH17_17620.
- Glycine <=> L-Serine. 5,10-Methylenetetrahydrofolate + Glycine + H2O <=> Tetrahydrofolate + L-Serine (R00945, EC 2.1.2.1). Catalysed by glycine hydroxymethyltransferase: glyA (CHH17_03555).
- 2-Phospho-D-glycerate <=> Phosphoenolpyruvate. 2-Phospho-D-glycerate <=> Phosphoenolpyruvate + H2O (R00658, EC 4.2.1.11). Catalysed by enolase 1/2/3: CHH17_14080.
- Coenzyme M 7-mercaptoheptanoylthreonine-phosphate heterodisulfide <=> Coenzyme B + Coenzyme M. Coenzyme M 7-mercaptoheptanoylthreonine-phosphate heterodisulfide + Dihydromethanophenazine <=> Coenzyme B + Coenzyme M + Methanophenazine (R04540, EC 1.8.98.1). Catalysed by heterodisulfide reductase subunit D: CHH17_09030.
- Acetate <=> Acetyl-CoA. ATP + Acetate + CoA <=> AMP + Diphosphate + Acetyl-CoA (R00235, EC 6.2.1.1). Catalysed by acetyl-CoA synthetase: acs (CHH17_16650).
- 10-Formyltetrahydrofolate <=> 5,10-Methenyltetrahydrofolate. 5,10-Methenyltetrahydrofolate + H2O <=> 10-Formyltetrahydrofolate + H+ (R01655, EC 3.5.4.9). Catalysed by methylenetetrahydrofolate dehydrogenase (NADP+) / methenyltetrahydrofolate cyclohydrolase: CHH17_09705.
- 5,10-Methenyltetrahydrofolate <=> 5,10-Methylenetetrahydrofolate. 5,10-Methylenetetrahydrofolate + NADP+ <=> 5,10-Methenyltetrahydrofolate + NADPH (R01220, EC 1.5.1.5). Catalysed by methylenetetrahydrofolate dehydrogenase (NADP+) / methenyltetrahydrofolate cyclohydrolase: CHH17_09705.
- 5,10-Methylenetetrahydrofolate <=> 5-Methyltetrahydrofolate. 5-Methyltetrahydrofolate + NAD+ <=> 5,10-Methylenetetrahydrofolate + NADH + H+ (R07168, EC 1.5.1.54). Catalysed by methylenetetrahydrofolate reductase (NADH): metF (CHH17_19260).
- L-Aspartate <=> 4-Phospho-L-aspartate. ATP + L-Aspartate <=> ADP + 4-Phospho-L-aspartate (R00480, EC 2.7.2.4). Catalysed by aspartate kinase: CHH17_15320.
- 4-Phospho-L-aspartate <=> L-Aspartate 4-semialdehyde. L-Aspartate 4-semialdehyde + Orthophosphate + NADP+ <=> 4-Phospho-L-aspartate + NADPH + H+ (R02291, EC 1.2.1.11). Catalysed by aspartate-semialdehyde dehydrogenase: CHH17_00340.
- D-Fructose 6-phosphate <=> D-Fructose 1,6-bisphosphate. ATP + D-Fructose 6-phosphate <=> ADP + D-Fructose 1,6-bisphosphate (R00756, EC 2.7.1.11). Catalysed by 6-phosphofructokinase 1: pfkA (CHH17_03305).
- Oxaloacetate <=> Phosphoenolpyruvate. ATP + Oxaloacetate <=> ADP + Phosphoenolpyruvate + CO2 (R00341, EC 4.1.1.49). Catalysed by phosphoenolpyruvate carboxykinase (ATP): pckA (CHH17_07585), pckA (CHH17_12830).
- (S)-Malate <=> Pyruvate + CO2. (S)-Malate + NADP+ <=> Pyruvate + CO2 + NADPH + H+ (R00216, EC 1.1.1.40). Catalysed by malate dehydrogenase (oxaloacetate-decarboxylating)(NADP+): CHH17_00370.
- Thiosulfate <=> Tetrathionate. 2 Thiosulfate + 2 Ferricytochrome c <=> Tetrathionate + 2 Ferrocytochrome c (R00029, EC 1.8.2.2). Catalysed by thiosulfate dehydrogenase: CHH17_13880.
- (Z)-But-2-ene-1,2,3-tricarboxylate <=> (2S,3R)-3-Hydroxybutane-1,2,3-tricarboxylate. (2S,3R)-3-Hydroxybutane-1,2,3-tricarboxylate <=> (Z)-But-2-ene-1,2,3-tricarboxylate + H2O (R04425, EC 4.2.1.99). Catalysed by aconitate hydratase A / 2-methylisocitrate dehydratase: CHH17_15500.
- Acetaldehyde <=> Acetate. Acetaldehyde + NAD+ + H2O <=> Acetate + NADH + H+ (R00710, EC 1.2.1.3). Catalysed by aldehyde dehydrogenase (NAD+): CHH17_00720.
- Fumarate + Acetoacetate <=> 4-Fumarylacetoacetate. Acetoacetate + Fumarate <=> 4-Fumarylacetoacetate + H2O (R01364, EC 3.7.1.2). Catalysed by fumarylacetoacetase: fahA (CHH17_03565).
- Pyruvate <=> Phosphoenolpyruvate. ATP + Pyruvate <=> ADP + Phosphoenolpyruvate (R00200, EC 2.7.1.40). Catalysed by pyruvate kinase: pyk (CHH17_00320).
- Pyruvate <=> Acetyl-CoA. Pyruvate + CoA + NAD+ <=> Acetyl-CoA + CO2 + NADH + H+ (R00209, EC 1.2.1.104). Catalysed by pyruvate dehydrogenase E1 component subunit alpha: pdhA (CHH17_05115); pyruvate dehydrogenase E1 component subunit beta: CHH17_14350; dihydrolipoyl dehydrogenase: lpdA (CHH17_02600), lpdA (CHH17_05040), CHH17_09695; pyruvate dehydrogenase E2 component (dihydrolipoyllysine-residue acetyltransferase): CHH17_05120.
- (S)-3-Hydroxybutanoyl-CoA <=> Acetoacetyl-CoA. (S)-3-Hydroxybutanoyl-CoA + NADP+ <=> Acetoacetyl-CoA + NADPH + H+ (R01976, EC 1.1.1.157). Catalysed by 3-hydroxybutyryl-CoA dehydrogenase: CHH17_03280, CHH17_05515.
- 2-Oxoglutarate <=> Succinyl-CoA. 2-Oxoglutarate + CoA + NAD+ <=> Succinyl-CoA + CO2 + NADH + H+ (R08549, EC 1.2.1.105). Catalysed by 2-oxoglutarate dehydrogenase E1 component: CHH17_17575; dihydrolipoyl dehydrogenase: lpdA, CHH17_09695; 2-oxoglutarate dehydrogenase E2 component (dihydrolipoamide succinyltransferase): CHH17_04635, CHH17_17570.
- L-Glutamate <=> L-Glutamyl-tRNA(Glu). tRNA(Glu) + L-Glutamate + ATP <=> L-Glutamyl-tRNA(Glu) + Diphosphate + AMP (R05578, EC 6.1.1.17). Catalysed by glutamyl-tRNA synthetase: CHH17_18640.
- L-Glutamyl-tRNA(Glu) <=> (S)-4-Amino-5-oxopentanoate. L-Glutamyl-tRNA(Glu) + NADPH + H+ <=> (S)-4-Amino-5-oxopentanoate + tRNA(Glu) + NADP+ (R04109, EC 1.2.1.70). Catalysed by glutamyl-tRNA reductase: hemA (CHH17_17325).
- (S)-4-Amino-5-oxopentanoate <=> 5-Aminolevulinate. 5-Aminolevulinate <=> (S)-4-Amino-5-oxopentanoate (R02272, EC 5.4.3.8). Catalysed by glutamate-1-semialdehyde 2,1-aminomutase: CHH17_13935, hemL (CHH17_19245).
- 5-Aminolevulinate <=> Porphobilinogen. 2 5-Aminolevulinate <=> Porphobilinogen + 2 H2O (R00036, EC 4.2.1.24). Catalysed by porphobilinogen synthase: CHH17_08150.
- Porphobilinogen <=> Hydroxymethylbilane. 4 Porphobilinogen + H2O <=> Hydroxymethylbilane + 4 Ammonia (R00084, EC 2.5.1.61). Catalysed by hydroxymethylbilane synthase: CHH17_17330.
- Hydroxymethylbilane <=> Uroporphyrinogen III. Hydroxymethylbilane <=> Uroporphyrinogen III + H2O (R03165, EC 4.2.1.75). Catalysed by uroporphyrinogen-III synthase: CHH17_16815, CHH17_17335.
- Uroporphyrinogen III <=> Precorrin 2. 2 S-Adenosyl-L-methionine + Uroporphyrinogen III <=> 2 S-Adenosyl-L-homocysteine + Precorrin 2 (R03194, EC 2.1.1.107). Catalysed by uroporphyrin-III C-methyltransferase: cobA (CHH17_07055).
- 3-Phospho-D-glycerate <=> 3-Phosphonooxypyruvate. 3-Phospho-D-glycerate + NAD+ <=> 3-Phosphonooxypyruvate + NADH + H+ (R01513, EC 1.1.1.95). Catalysed by D-3-phosphoglycerate dehydrogenase / 2-oxoglutarate reductase: CHH17_07950, CHH17_17745.
- D-Ribose 5-phosphate <=> 5-Phospho-alpha-D-ribose 1-diphosphate. ATP + D-Ribose 5-phosphate <=> AMP + 5-Phospho-alpha-D-ribose 1-diphosphate (R01049, EC 2.7.6.1). Catalysed by ribose-phosphate pyrophosphokinase: CHH17_16420.
- L-Serine <=> 5,10-Methylenetetrahydromethanopterin. L-Serine + 5,6,7,8-Tetrahydromethanopterin <=> 5,10-Methylenetetrahydromethanopterin + Glycine + H2O (R09099, EC 2.1.2.1). Catalysed by glycine hydroxymethyltransferase: glyA.
- 2-Phospho-D-glycerate <=> 3-Phospho-D-glycerate (R01518, EC 5.4.2.12). Catalysed by 2,3-bisphosphoglycerate-independent phosphoglycerate mutase: CHH17_01145.
- alpha-D-Glucose 6-phosphate <=> beta-D-Fructose 6-phosphate (R02740, EC 5.3.1.9). Catalysed by glucose/mannose-6-phosphate isomerase: CHH17_18765.
- Homogentisate <=> 4-Maleylacetoacetate. Homogentisate + Oxygen <=> 4-Maleylacetoacetate (R02519, EC 1.13.11.5). Catalysed by homogentisate 1,2-dioxygenase: CHH17_01050.
- L-Aspartate 4-semialdehyde <=> (2S,4S)-4-Hydroxy-2,3,4,5-tetrahydrodipicolinate. L-Aspartate 4-semialdehyde + Pyruvate <=> (2S,4S)-4-Hydroxy-2,3,4,5-tetrahydrodipicolinate + H2O (R10147, EC 4.3.3.7). Catalysed by 4-hydroxy-tetrahydrodipicolinate synthase: CHH17_10980.
- 3-Hydroxypimeloyl-CoA <=> 3-Oxopimeloyl-CoA. 3-Hydroxypimeloyl-CoA + NAD+ <=> 3-Oxopimeloyl-CoA + NADH + H+ (R05305, EC 1.1.1.35). Catalysed by 3-hydroxyacyl-CoA dehydrogenase: CHH17_03085.
- 3-Oxopimeloyl-CoA <=> Glutaryl-CoA. 3-Oxopimeloyl-CoA + CoA <=> Glutaryl-CoA + Acetyl-CoA (R05586, EC 2.3.1.16). Catalysed by acetyl-CoA acyltransferase: CHH17_03080.
- Ammonia <=> L-Glutamine. ATP + L-Glutamate + Ammonia <=> ADP + Orthophosphate + L-Glutamine (R00253, EC 6.3.1.2). Catalysed by glutamine synthetase: CHH17_06495.
- 3'-Phosphoadenylyl sulfate <=> Adenylyl sulfate. 3'-Phosphoadenylyl sulfate + H2O <=> Adenylyl sulfate + Orthophosphate (R00508, EC 3.1.3.7). Catalysed by 3'(2'), 5'-bisphosphate nucleotidase: CHH17_00080; bifunctional oligoribonuclease and PAP phosphatase NrnA: CHH17_10965.
- O-Succinyl-L-homoserine + Hydrogen sulfide <=> L-Homocysteine + Succinate (R01288, EC 2.5.1.-). Catalysed by O-succinylhomoserine sulfhydrylase: CHH17_10030.
- Thiosulfate <=> Sulfite. Thiosulfate + Cyanide ion <=> Sulfite + Thiocyanate (R01931, EC 2.8.1.1). Catalysed by thiosulfate sulfurtransferase: CHH17_08110, CHH17_10580, CHH17_10585.
- UDP-glucose <=> UDP-glucuronate. UDP-glucose + H2O + 2 NAD+ <=> UDP-glucuronate + 2 NADH + 2 H+ (R00286, EC 1.1.1.22). Catalysed by UDPglucose 6-dehydrogenase: CHH17_01435.
- (R)-Lactate <=> Pyruvate. (R)-Lactate + NAD+ <=> Pyruvate + NADH + H+ (R00704, EC 1.1.1.28). Catalysed by D-lactate dehydrogenase: CHH17_17080.
- D-Fructose 1-phosphate <=> Glycerone phosphate. D-Fructose 1-phosphate <=> Glycerone phosphate + D-Glyceraldehyde (R02568, EC 4.1.2.13). Catalysed by fructose-bisphosphate aldolase, class II: CHH17_05740.
- D-Glucose 1-phosphate <=> alpha-D-Glucose. D-Glucose 1-phosphate + H2O <=> alpha-D-Glucose + Orthophosphate (R00947, EC 3.1.3.10). Catalysed by glucose-1-phosphatase: CHH17_17585.
- beta-D-Glucose <=> beta-D-Glucose 6-phosphate. ATP + beta-D-Glucose <=> ADP + beta-D-Glucose 6-phosphate (R01600, EC 2.7.1.2). Catalysed by glucokinase: CHH17_06465.
- alpha-D-Glucose <=> alpha-D-Glucose 6-phosphate. ATP + alpha-D-Glucose <=> ADP + alpha-D-Glucose 6-phosphate (R01786, EC 2.7.1.2). Catalysed by glucokinase: CHH17_06465.
- Pyridoxamine <=> Pyridoxal. Pyridoxamine + H2O + Oxygen <=> Pyridoxal + Ammonia + Hydrogen peroxide (R01710, EC 1.4.3.5). Catalysed by pyridoxamine 5'-phosphate oxidase: pdxH (CHH17_06435).
- Pyridoxine <=> Pyridoxal. Pyridoxine + Oxygen <=> Pyridoxal + Hydrogen peroxide (R01711, EC 1.4.3.5). Catalysed by pyridoxamine 5'-phosphate oxidase: pdxH.
- L-Threonine <=> Glycine. L-Threonine <=> Glycine + Acetaldehyde (R00751, EC 4.1.2.48). Catalysed by threonine aldolase: CHH17_05820.
- L-Homoserine <=> L-Aspartate 4-semialdehyde. L-Homoserine + NAD+ <=> L-Aspartate 4-semialdehyde + NADH + H+ (R01773, EC 1.1.1.3). Catalysed by homoserine dehydrogenase: CHH17_10040.
- L-Homoserine <=> L-Aspartate 4-semialdehyde. L-Homoserine + NADP+ <=> L-Aspartate 4-semialdehyde + NADPH + H+ (R01775, EC 1.1.1.3). Catalysed by homoserine dehydrogenase: CHH17_10040.
- L-Homoserine <=> O-Succinyl-L-homoserine. Succinyl-CoA + L-Homoserine <=> CoA + O-Succinyl-L-homoserine (R01777, EC 2.3.1.46). Catalysed by homoserine O-acetyltransferase/O-succinyltransferase: metX (CHH17_10045).
- LL-2,6-Diaminoheptanedioate <=> meso-2,6-Diaminoheptanedioate (R02735, EC 5.1.1.7). Catalysed by diaminopimelate epimerase: CHH17_08630.
- meso-2,6-Diaminoheptanedioate <=> L-Lysine. meso-2,6-Diaminoheptanedioate <=> L-Lysine + CO2 (R00451, EC 4.1.1.20). Catalysed by diaminopimelate decarboxylase: lysA (CHH17_11260).
- D-Allose 6-phosphate <=> D-Allulose 6-phosphate (R09030, EC 5.3.1.6). Catalysed by ribose 5-phosphate isomerase B: rpiB.
- 3-Hydroxy-3-(4-methylpent-3-en-1-yl)glutaryl-CoA <=> 7-Methyl-3-oxo-6-octenoyl-CoA. 3-Hydroxy-3-(4-methylpent-3-en-1-yl)glutaryl-CoA <=> 7-Methyl-3-oxo-6-octenoyl-CoA + Acetate (R08090, EC 4.1.3.4). Catalysed by hydroxymethylglutaryl-CoA lyase: CHH17_08575.
- 7-Methyl-3-oxo-6-octenoyl-CoA <=> 5-Methylhex-4-enoyl-CoA + Acetyl-CoA. 7-Methyl-3-oxo-6-octenoyl-CoA + CoA <=> 5-Methylhex-4-enoyl-CoA + Acetyl-CoA (R08091, EC 2.3.1.16). Catalysed by acetyl-CoA acyltransferase: CHH17_03080.
- 5-Methyl-3-oxo-4-hexenoyl-CoA <=> 3-Methylcrotonyl-CoA. 5-Methyl-3-oxo-4-hexenoyl-CoA + CoA <=> 3-Methylcrotonyl-CoA + Acetyl-CoA (R08095, EC 2.3.1.16). Catalysed by acetyl-CoA acyltransferase: CHH17_03080.
- O-Phospho-L-serine <=> 3-Phosphonooxypyruvate. O-Phospho-L-serine + 2-Oxoglutarate <=> 3-Phosphonooxypyruvate + L-Glutamate (R04173, EC 2.6.1.52). Catalysed by phosphoserine aminotransferase: CHH17_07945.
- 2,3,4,5-Tetrahydrodipicolinate <=> (2S,4S)-4-Hydroxy-2,3,4,5-tetrahydrodipicolinate. 2,3,4,5-Tetrahydrodipicolinate + NAD+ + H2O <=> (2S,4S)-4-Hydroxy-2,3,4,5-tetrahydrodipicolinate + NADH + H+ (R04198, EC 1.17.1.8). Catalysed by 4-hydroxy-tetrahydrodipicolinate reductase: dapB (CHH17_08015), CHH17_13025.
- 2,3,4,5-Tetrahydrodipicolinate <=> (2S,4S)-4-Hydroxy-2,3,4,5-tetrahydrodipicolinate. 2,3,4,5-Tetrahydrodipicolinate + NADP+ + H2O <=> (2S,4S)-4-Hydroxy-2,3,4,5-tetrahydrodipicolinate + NADPH + H+ (R04199, EC 1.17.1.8). Catalysed by 4-hydroxy-tetrahydrodipicolinate reductase: dapB, CHH17_13025.
- 2,3,4,5-Tetrahydrodipicolinate <=> N-Succinyl-2-L-amino-6-oxoheptanedioate. Succinyl-CoA + 2,3,4,5-Tetrahydrodipicolinate + H2O <=> CoA + N-Succinyl-2-L-amino-6-oxoheptanedioate (R04365, EC 2.3.1.117). Catalysed by 2,3,4,5-tetrahydropyridine-2,6-dicarboxylate N-succinyltransferase: CHH17_15485.
- N-Succinyl-LL-2,6-diaminoheptanedioate <=> N-Succinyl-2-L-amino-6-oxoheptanedioate. N-Succinyl-LL-2,6-diaminoheptanedioate + 2-Oxoglutarate <=> N-Succinyl-2-L-amino-6-oxoheptanedioate + L-Glutamate (R04475, EC 2.6.1.17). Catalysed by acetylornithine/N-succinyldiaminopimelate aminotransferase: CHH17_18520.
- Chloroacetaldehyde <=> Chloroacetic acid. Chloroacetaldehyde + NAD+ + H2O <=> Chloroacetic acid + NADH + H+ (R05286, EC 1.2.1.3). Catalysed by aldehyde dehydrogenase (NAD+): CHH17_00720.
- trans-3-Chloroallyl aldehyde <=> trans-3-Chloroacrylic acid. trans-3-Chloroallyl aldehyde + H2O <=> trans-3-Chloroacrylic acid + 2 H+ (R05237, EC 1.2.1.3). Catalysed by aldehyde dehydrogenase (NAD+): CHH17_00720.
- cis-3-Chloroallyl aldehyde <=> cis-3-Chloroacrylic acid. cis-3-Chloroallyl aldehyde + H2O <=> cis-3-Chloroacrylic acid + 2 H+ (R05238, EC 1.2.1.3). Catalysed by aldehyde dehydrogenase (NAD+): CHH17_00720.
- Benzoylacetyl-CoA <=> Benzoyl-CoA. Benzoylacetyl-CoA + CoA <=> Benzoyl-CoA + Acetyl-CoA (R05506, EC 2.3.1.16). Catalysed by acetyl-CoA acyltransferase: CHH17_03080.
- Trinitrotoluene <=> 4-Hydroxylamino-2,6-dinitrotoluene. Trinitrotoluene + 2 NADPH + 2 H+ <=> 4-Hydroxylamino-2,6-dinitrotoluene + 2 NADP+ + H2O (R08014, EC 1.-.-.-). Catalysed by N-ethylmaleimide reductase: CHH17_00655.
- Trinitrotoluene <=> 4-Hydroxylamino-2,6-dinitrotoluene. Trinitrotoluene + 2 NADH + 2 H+ <=> 4-Hydroxylamino-2,6-dinitrotoluene + 2 NAD+ + H2O (R08017, EC 1.-.-.-). Catalysed by N-ethylmaleimide reductase: CHH17_00655.
- Trinitrotoluene <=> 2-Hydroxylamino-4,6-dinitrotoluene. Trinitrotoluene + 2 NADH + 2 H+ <=> 2-Hydroxylamino-4,6-dinitrotoluene + 2 NAD+ + H2O (R08042, EC 1.-.-.-). Catalysed by N-ethylmaleimide reductase: CHH17_00655.
- 3,24-Dioxocholest-4-en-26-oyl-CoA <=> 3-Oxochol-4-en-24-oyl-CoA. 3,24-Dioxocholest-4-en-26-oyl-CoA + CoA <=> 3-Oxochol-4-en-24-oyl-CoA + Propanoyl-CoA (R13467, EC 2.3.1.16). Catalysed by acetyl-CoA acyltransferase: CHH17_03080.
- 3,22-Dioxochol-4-en-24-oyl-CoA <=> 3-Oxopregnene-20-carboxyl-CoA. 3,22-Dioxochol-4-en-24-oyl-CoA + CoA <=> 3-Oxopregnene-20-carboxyl-CoA + Acetyl-CoA (R13471, EC 2.3.1.16). Catalysed by acetyl-CoA acyltransferase: CHH17_03080.
- 3-[(3aS,4S,5R,7aS)-5-Hydroxy-7a-methyl-1-oxooctahydro-1H-inden-4-yl]-3-oxopropanoyl-CoA <=> (3aS,4S,5R,7aS)-5-Hydroxy-7a-methyl-1-oxooctahydro-1H-indene-4-carboxyl-CoA + Acetyl-CoA. 3-[(3aS,4S,5R,7aS)-5-Hydroxy-7a-methyl-1-oxooctahydro-1H-inden-4-yl]-3-oxopropanoyl-CoA + CoA <=> (3aS,4S,5R,7aS)-5-Hydroxy-7a-methyl-1-oxooctahydro-1H-indene-4-carboxyl-CoA + Acetyl-CoA (R13479, EC 2.3.1.16). Catalysed by acetyl-CoA acyltransferase: CHH17_03080.
- 9-Carboxy-6-methyl-3,7-dioxononanoyl-CoA <=> 7-Carboxy-4-methyl-5-oxoheptanoyl-CoA. 9-Carboxy-6-methyl-3,7-dioxononanoyl-CoA + CoA <=> 7-Carboxy-4-methyl-5-oxoheptanoyl-CoA + Acetyl-CoA (R13483, EC 2.3.1.16). Catalysed by acetyl-CoA acyltransferase: CHH17_03080.

[Modules complete in this genome]
- Pentose phosphate pathway, non-oxidative phase, fructose-6P => ribose-5P (M00007)
